Biotin metabolism in Sulfolobus solfataricus (strain ATCC 35092 / DSM 1617 / JCM 11322 / P2)
Subsystem of Path2Models BMID000000141612, a genome-scale metabolic model of Sulfolobus solfataricus (strain ATCC 35092 / DSM 1617 / JCM 11322 / P2). It holds 6 reactions and 9 genes.
The model assigns no subsystems; reactions are grouped by the KEGG pathway of their KEGG reaction, so a group may be only a fragment of its pathway. Arrows are two-way because the pipeline did not curate directions.

reaction | equation | compartment | EC | gene rule | PMID
Biotinyl-5'-AMP:apo-[carboxylase] ligase (AMP-forming) | H(+) + AMP + Holo-[carboxylase] <=> biotinyl-5'-AMP + Apo-[carboxylase] | intracellular | 6.3.4.10, 6.3.4.11, 6.3.4.15, 6.3.4.9 | SSO_RS03315 | -
biotin:CoA ligase (AMP-forming) | H(+) + ATP + biotin <=> diphosphate(3-) + biotinyl-5'-AMP | intracellular | 6.2.1.11, 6.3.4.10, 6.3.4.11, 6.3.4.15, 6.3.4.9 | SSO_RS03315 | -
dethiobiotin:sulfur sulfurtransferase | 2 H(+) + dethiobiotin(1-) + 2 S-adenosyl-L-methionine + 2 e(-) + a sulfur acceptor <=> biotin + 2 5'-deoxyadenosine + 2 L-methionine zwitterion | intracellular | 2.8.1.6 | SSO_RS05520 | -
R04869 | 2 H2O + Holo-[carboxylase] <=> Biocytin + 2 a peptide | intracellular | 3.4.-.- | SSO_RS08485 or SSO_RS09820 | -
3-hydroxyglutaryl-[acp]-methyl-ester:NADP+ oxidoreductase | H(+) + NADPH + 3-Ketoglutaryl-[acp] methyl ester <=> NADP(+) + 3-Hydroxyglutaryl-[acp] methyl ester | intracellular | 1.1.1.100 | SSO_RS04855 or SSO_RS11100 or SSO_RS11170 or SSO_RS12145 or fabG | -
3-hydroxypimeloyl-[acp]-methyl-ester:NADP+ oxidoreductase | H(+) + NADPH + 3-Ketopimeloyl-[acp] methyl ester <=> NADP(+) + 3-Hydroxypimeloyl-[acp] methyl ester | intracellular | 1.1.1.100 | SSO_RS04855 or SSO_RS11100 or SSO_RS11170 or SSO_RS12145 or fabG | -